One subsystem of AGORA2 Eubacterium cylindroides T2 87, a genome-scale metabolic model of Eubacterium cylindroides T2 87, version 2.01: 133 reactions and 107 genes.

- ATP + Water -> ADP + proton + hydrogenphosphate in the cytosol. Demand for ATP, Cytosolic, no gene assigned.
- -> DNA replication in the cytosol. DNA replication, encoded by (g.3100.peg.1201 or g.3100.peg.1604) and (g.3100.peg.1866 or g.3100.peg.1526) and g.3100.peg.1040 and g.3100.peg.858 and g.3100.peg.454 and g.3100.peg.1618 and (g.3100.peg.106 or g.3100.peg.314) and (g.3100.peg.1545 or g.3100.peg.1277) and g.3100.peg.1705 and g.3100.peg.1290 and unknown gene and g.3100.peg.1574 and unknown gene and (g.3100.peg.356 or g.3100.peg.584) and g.3100.peg.57 and g.3100.peg.1189 and (g.3100.peg.1795 or g.3100.peg.1672) and g.3100.peg.395 and (g.3100.peg.1204 or g.3100.peg.1144) and unknown gene and (g.3100.peg.95 or g.3100.peg.1826) and (g.3100.peg.317 or g.3100.peg.744) and g.3100.peg.292.
- -> Protein biosynthesis in the cytosol. Protein biosynthesis, encoded by g.3100.peg.548 and g.3100.peg.876 and g.3100.peg.575 and unknown gene and g.3100.peg.956 and g.3100.peg.474 and g.3100.peg.1773 and g.3100.peg.205 and g.3100.peg.649 and g.3100.peg.86 and unknown gene and g.3100.peg.1515 and (g.3100.peg.1380 or g.3100.peg.1609 or g.3100.peg.1476) and g.3100.peg.394 and g.3100.peg.1442 and g.3100.peg.1509 and g.3100.peg.902 and g.3100.peg.65 and (g.3100.peg.27 or g.3100.peg.935) and g.3100.peg.511 and unknown genes and g.3100.peg.1057 and g.3100.peg.912 and g.3100.peg.443 and g.3100.peg.1731 and g.3100.peg.778 and unknown gene and g.3100.peg.1550 and g.3100.peg.608 and unknown gene and g.3100.peg.727 and g.3100.peg.479 and g.3100.peg.524 and unknown gene and g.3100.peg.1568 and g.3100.peg.152 and g.3100.peg.1506 and g.3100.peg.1362 and unknown gene and g.3100.peg.293 and g.3100.peg.217 and unknown gene and g.3100.peg.1696 and g.3100.peg.34 and g.3100.peg.162 and unknown gene and g.3100.peg.319 and g.3100.peg.595 and g.3100.peg.348 and g.3100.peg.748 and g.3100.peg.865 and (g.3100.peg.872 or g.3100.peg.325) and unknown gene and g.3100.peg.1200 and g.3100.peg.1633 and g.3100.peg.1270 and unknown gene and (g.3100.peg.532 or g.3100.peg.815) and g.3100.peg.864 and g.3100.peg.991 and g.3100.peg.1066 and g.3100.peg.551 and g.3100.peg.309 and g.3100.peg.1646 and unknown gene and g.3100.peg.1762 and g.3100.peg.379 and g.3100.peg.527 and g.3100.peg.1217 and g.3100.peg.429 and g.3100.peg.1623 and unknown gene and g.3100.peg.854 and g.3100.peg.1183 and g.3100.peg.692 and g.3100.peg.1390.
- -> RNA transcription in the cytosol. RNA transcription, encoded by unknown gene and g.3100.peg.1026 and g.3100.peg.88 and unknown genes and g.3100.peg.1357 and g.3100.peg.652 and g.3100.peg.489 and unknown gene and (g.3100.peg.477 or g.3100.peg.658 or g.3100.peg.756) and g.3100.peg.1030 and g.3100.peg.365.
Boundary reactions, cytosol, leaves the system: Hydroquinone; cardiolipin (tetraoctadecanoyl, n-C18:0); cardiolipin (14-methyl-hexadecanoyl, anteiso-C17); cardiolipin (15-methyl-hexadecanoyl, iso-C17); teichuronic acid (GlcA + GalNac, 45 repeating unit).
Boundary reactions, cytosol, both ways: 4,5-dihydroxy-2,3-pentanedione; Produced biomass; Peptidoglycan polymer (n-1 subunits).
Boundary reactions, extracellular space, both ways: meso-2,6-Diaminoheptanedioate; 4-hydroxybenzoate; 7-Aminoclonazepam; chenodeoxycholate; Acetate; N-acetyl-D-glucosamine; L-alanine; L-alanyl-L-aspartate; L-alanyl-L-glutamine; L-alanyl-L-glutamate; L-alanylglycine; L-alanyl-L-histidine; L-alanyl-L-leucine; L-alanyl-L-threonine; 7-Amino Nitrozepam; L-arabinose; Arbutin; L-arginine; Biotin; Butyrate; calcium(2+); Cadmium; cellobiose; L-cysteinylglycine; Chloramphenicol; Cholate; Citrate; Chloride; Carbon dioxide; Co2+; chromate; cytosine; Cu2+; Clonazepam; 2-deoxyadenosine; Gemcitabine; 2,2-Difluorodeoxyuridine; glycochenodeoxycholate; Deoxyguanosine; Ethanolamine; Fe2+; Fe3+; Folate; Formate; D-Fructose; Fumarate; galactitol; D-Glucosamine; glycocholate; D-glucose; L-glutamine; Glycine; Glycyl-L-asparagine; Glycyl-L-aspartate; Gly-Cys; Glycyl-L-glutamine; Glycyl-L-glutamate; Glycylleucine; Glycyl-L-methionine; Glycylphenylalanine; Glycylproline; Glycyl-L-tyrosine; Guanine; proton; Water; Hg2+; L-histidine; L-isoleucine; potassium; D-lactate; L-lactate; L-leucine; L-lysine; Maltose; D-Mannose; D-Methionine; L-methionine; L-methionyl-L-alanine; L-Methionine Sulfoxide; magnesium; Mn2+; D-Mannitol; Menaquinone 7; Menaquinone 8; Sodium; Nicotinate; Nitrosochloramphenicol; Ammonium; NMN; Nitrate; Nitrazepam, Benzalin, Neozepam; O2; Lead; L-phenylalanine; Protoheme; hydrogenphosphate; (R)-Pantothenate; L-proline; Putrescine; Pyruvate; Riboflavin; Salicin; D-glucitol; L-serine; Siroheme; sulfate; Spermidine; Succinate; Sucrose; Taurine; taurocholate; taurochenodeoxycholate; Thiamin; Thymidine; Trehalose; L-tryptophan; L-tyrosine; uracil; L-valine; Xanthine; Zinc.

Genes: g.3100.peg.1201, g.3100.peg.1604, g.3100.peg.1866, g.3100.peg.1526, g.3100.peg.1040, g.3100.peg.858, g.3100.peg.454, g.3100.peg.1618, g.3100.peg.106, g.3100.peg.314, g.3100.peg.1545, g.3100.peg.1277, g.3100.peg.1705, g.3100.peg.1290, g.3100.peg.1574, g.3100.peg.356, g.3100.peg.584, g.3100.peg.57, g.3100.peg.1189, g.3100.peg.1795, g.3100.peg.1672, g.3100.peg.395, g.3100.peg.1204, g.3100.peg.1144, g.3100.peg.95, g.3100.peg.1826, g.3100.peg.317, g.3100.peg.744, g.3100.peg.292, g.3100.peg.548, g.3100.peg.876, g.3100.peg.575, g.3100.peg.956, g.3100.peg.474, g.3100.peg.1773, g.3100.peg.205, g.3100.peg.649, g.3100.peg.86, g.3100.peg.1515, g.3100.peg.1380, g.3100.peg.1609, g.3100.peg.1476, g.3100.peg.394, g.3100.peg.1442, g.3100.peg.1509, g.3100.peg.902, g.3100.peg.65, g.3100.peg.27, g.3100.peg.935, g.3100.peg.511, g.3100.peg.1057, g.3100.peg.912, g.3100.peg.443, g.3100.peg.1731, g.3100.peg.778, g.3100.peg.1550, g.3100.peg.608, g.3100.peg.727, g.3100.peg.479, g.3100.peg.524, g.3100.peg.1568, g.3100.peg.152, g.3100.peg.1506, g.3100.peg.1362, g.3100.peg.293, g.3100.peg.217, g.3100.peg.1696, g.3100.peg.34, g.3100.peg.162, g.3100.peg.319, g.3100.peg.595, g.3100.peg.348, g.3100.peg.748, g.3100.peg.865, g.3100.peg.872, g.3100.peg.325, g.3100.peg.1200, g.3100.peg.1633, g.3100.peg.1270, g.3100.peg.532, g.3100.peg.815, g.3100.peg.864, g.3100.peg.991, g.3100.peg.1066, g.3100.peg.551, g.3100.peg.309, g.3100.peg.1646, g.3100.peg.1762, g.3100.peg.379, g.3100.peg.527, g.3100.peg.1217, g.3100.peg.429, g.3100.peg.1623, g.3100.peg.854, g.3100.peg.1183, g.3100.peg.692, g.3100.peg.1390, g.3100.peg.1026, g.3100.peg.88, g.3100.peg.1357, g.3100.peg.652, g.3100.peg.489, g.3100.peg.477, g.3100.peg.658, g.3100.peg.756, g.3100.peg.1030, g.3100.peg.365

Subsystem: Exchange/demand reaction